# Cardiolipin Biosynthesis CL(20:2(11Z,14Z)/14:0/20:5(5Z,8Z,11Z,14Z,17Z)/20:4(5Z,8Z,11Z,14Z)) (SMP0228981)

Organism: Homo sapiens
Category: Metabolite Pathway / Metabolic

## Description
Cardiolipin (CL) is an important component of the inner mitochondrial membrane where it constitutes about 20% of the total lipid composition. It is essential for the optimal function of numerous enzymes that are involved in mitochondrial energy metabolism (Wikipedia). Cardiolipin biosynthesis occurs mainly in the mitochondria, but there also exists an alternative synthesis route for CDP-diacylglycerol that takes place in the endoplasmic reticulum. This second route may supplement this pathway. All membrane-localized enzymes are coloured dark green in the image. First, dihydroxyacetone phosphate (or glycerone phosphate) from glycolysis is used by the cytosolic enzyme glycerol-3-phosphate dehydrogenase [NAD(+)] to synthesize sn-glycerol 3-phosphate. Second, the mitochondrial outer membrane enzyme glycerol-3-phosphate acyltransferase esterifies an acyl-group to the sn-1 position of sn-glycerol 3-phosphate to form 1-acyl-sn-glycerol 3-phosphate (lysophosphatidic acid or LPA). Third, the enzyme 1-acyl-sn-glycerol-3-phosphate acyltransferase converts LPA into phosphatidic acid (PA or 1,2-diacyl-sn-glycerol 3-phosphate) by esterifying an acyl-group to the sn-2 position of the glycerol backbone. PA is then transferred to the inner mitochondrial membrane to continue cardiolipin synthesis. Fourth, magnesium-dependent phosphatidate cytidylyltransferase catalyzes the conversion of PA into CDP-diacylglycerol. Fifth, CDP-diacylglycerol--glycerol-3-phosphate 3-phosphatidyltransferase synthesizes phosphatidylglycerophosphate (PGP). Sixth, phosphatidylglycerophosphatase and protein-tyrosine phosphatase dephosphorylates PGP to form phosphatidylglycerol (PG). Last, cardiolipin synthase catalyzes the synthesis of cardiolipin by transferring a phosphatidyl group from a second CDP-diacylglycerol to PG. It requires a divalent metal cation cofactor.

## Proteins
Glycerol-3-phosphate dehydrogenase [NAD(+)], cytoplasmic (GPD1, P21695); 1-Acyl-sn-glycerol-3-phosphate acyltransferase epsilon (AGPAT5, Q9NUQ2); Phosphatidate cytidylyltransferase 2 (CDS2, O95674); CDP-diacylglycerol--glycerol-3-phosphate 3-phosphatidyltransferase, mitochondrial (PGS1, Q32NB8); Phosphatidylglycerophosphatase and protein-tyrosine phosphatase 1 (PTPMT1, Q8WUK0); Cardiolipin synthase (CRLS1, Q9UJA2); Glycerol-3-phosphate acyltransferase

## Genes in the diagram
GPAM

## Metabolites
Coenzyme A; Cytidine monophosphate; Cytidine triphosphate; Dihydroxyacetone phosphate; Eicosadienoyl-CoA; Glycerol 3-phosphate; Hydrogen Ion; LysoPA(20:2(11Z,14Z)/0:0); NAD; NADH; PA(20:2(11Z,14Z)/14:0); PG(16:0/16:0); Phosphate; Pyrophosphate; Tetradecanoyl-CoA ; Water

## Reactions among these elements
1. Dihydroxyacetone phosphate + NADH => Glycerol 3-phosphate + NAD; enzyme: Glycerol-3-phosphate dehydrogenase [NAD(+)], cytoplasmic (GPD1)
2. Eicosadienoyl-CoA + Glycerol 3-phosphate => Coenzyme A + LysoPA(20:2(11Z,14Z)/0:0); enzyme: Glycerol-3-phosphate acyltransferase (GPAM)

## References
PMID 16678169, PMID 21173190, PMID 22409430, PMID 18238778, PMID 16460752, PMID 24549054, PMID 7772607, PMID 14702039, PMID 17974005